Cardiolipin Biosynthesis CL(11:0/11:0/15:0/25:0) (SMP0182551, PW184243)

Organism: Homo sapiens
Category: Metabolite Pathway / Metabolic

Summary
Cardiolipin (CL) is an important component of the inner mitochondrial membrane where it constitutes about 20% of the total lipid composition. It is essential for the optimal function of numerous enzymes that are involved in mitochondrial energy metabolism (Wikipedia). Cardiolipin biosynthesis occurs mainly in the mitochondria, but there also exists an alternative synthesis route for CDP-diacylglycerol that takes place in the endoplasmic reticulum. This second route may supplement this pathway. All membrane-localized enzymes are coloured dark green in the image. First, dihydroxyacetone phosphate (or glycerone phosphate) from glycolysis is used by the cytosolic enzyme glycerol-3-phosphate dehydrogenase [NAD(+)] to synthesize sn-glycerol 3-phosphate. Second, the mitochondrial outer membrane enzyme glycerol-3-phosphate acyltransferase esterifies an acyl-group to the sn-1 position of sn-glycerol 3-phosphate to form 1-acyl-sn-glycerol 3-phosphate (lysophosphatidic acid or LPA). Third, the enzyme 1-acyl-sn-glycerol-3-phosphate acyltransferase converts LPA into phosphatidic acid (PA or 1,2-diacyl-sn-glycerol 3-phosphate) by esterifying an acyl-group to the sn-2 position of the glycerol backbone. PA is then transferred to the inner mitochondrial membrane to continue cardiolipin synthesis. Fourth, magnesium-dependent phosphatidate cytidylyltransferase catalyzes the conversion of PA into CDP-diacylglycerol. Fifth, CDP-diacylglycerol--glycerol-3-phosphate 3-phosphatidyltransferase synthesizes phosphatidylglycerophosphate (PGP). Sixth, phosphatidylglycerophosphatase and protein-tyrosine phosphatase dephosphorylates PGP to form phosphatidylglycerol (PG). Last, cardiolipin synthase catalyzes the synthesis of cardiolipin by transferring a phosphatidyl group from a second CDP-diacylglycerol to PG. It requires a divalent metal cation cofactor.

Reactions among these elements
1. Dihydroxyacetone phosphate + NADH => Glycerol 3-phosphate + NAD; catalyst: Glycerol-3-phosphate dehydrogenase [NAD(+)], cytoplasmic (GPD1)

Proteins
Glycerol-3-phosphate dehydrogenase [NAD(+)], cytoplasmic (GPD1, P21695); 1-Acyl-sn-glycerol-3-phosphate acyltransferase epsilon (AGPAT5, Q9NUQ2); Phosphatidate cytidylyltransferase 2 (CDS2, O95674); CDP-diacylglycerol--glycerol-3-phosphate 3-phosphatidyltransferase, mitochondrial (PGS1, Q32NB8); Phosphatidylglycerophosphatase and protein-tyrosine phosphatase 1 (PTPMT1, Q8WUK0); Cardiolipin synthase (CRLS1, Q9UJA2); Glycerol-3-phosphate acyltransferase

Genes in the diagram
GPAM

Metabolites
CDP-DG(15:0/25:0); Coenzyme A; Cytidine monophosphate; Cytidine triphosphate; Dihydroxyacetone phosphate; Glycerol 3-phosphate; Hydrogen Ion; NAD; NADH; PG(16:0/16:0); Phosphate; Pyrophosphate; Undecanoyl-CoA; Water

References
PMID 16678169, PMID 21173190, PMID 22409430, PMID 16460752, PMID 24549054, PMID 7772607, PMID 14702039, PMID 17974005